A KEGG organism pathway
Organism: Arthrobacter sp. 'calajunan' LS16 (Prokaryotes > Bacteria > Actinomycetota > Arthrobacter)
Projected from a reference pathway through KEGG orthologs, so not all of it need apply to this organism.
Only part of this genome's gene assignments is listed here.

## Genes
AFL94_07420: ribonuclease III [K03685; EC 3.1.26.3]
AFL94_12605: serine/threonine protein kinase [K07178; EC 2.7.11.1]

This pathway is Ribosome biogenesis in eukaryotes - Arthrobacter sp. 'calajunan' LS16.
KEGG pathway arl03008
Class: Genetic Information Processing > Translation

Ribosomes are the cellular factories responsible for making proteins. In eukaryotes, ribosome biogenesis involves the production and correct assembly of four rRNAs and about 80 ribosomal proteins. It requires hundreds of factors not present in the mature particle. In the absence of these proteins, ribosome biogenesis is stalled and cell growth is terminated even under optimal growth conditions. The primary pre-rRNA transcript is assembled into the 90S pre-ribosome, which contains both 40S and 60S assembly factors. Within this complex, the pre-rRNA is cleaved. pre-60S ribosomes are subjected to several sequential processing steps in the nucleoplasm involving numerous assembly intermediates before it is exported to the cytoplasm and matured into the 60S ribosomal subunit. The pre-40S ribosome is matured to the small ribosomal subunit in the cytoplasm by cleavage.
